Model Exported from COBRA Toolbox (hongzhonglu/yeast_GEM_multi_omics_analysis): Cysteine and methionine metabolism
Organism: Saccharomyces cerevisiae S288C
23 reactions and 27 genes.

- 5'-S-methyl-5'-thioadenosine + phosphate → adenine + S-methyl-5-thio-alpha-D-ribose 1-phosphate in the cytoplasm. 5'-methylthioadenosine phosphorylase, encoded by MEU1.
- S-methyl-5-thio-alpha-D-ribose 1-phosphate ⇌ S-methyl-5-thio-D-ribulose 1-phosphate in the cytoplasm. 5-methylthioribose-1-phosphate isomerase, encoded by MRI1.
- S-methyl-5-thio-D-ribulose 1-phosphate → 5-(methylsulfanyl)-2,3-dioxopentyl phosphate + H2O in the cytoplasm. 5-methylthio-5-deoxy-D-ribulose 1-phosphate dehydratase, encoded by MDE1. MetaNetX ID curated (PR #220)
- 5-(methylsulfanyl)-2,3-dioxopentyl phosphate + 3 H2O → 4-methylthio-2-oxobutanoate + formate + 6 H+ + phosphate in the cytoplasm. 2,3-diketo-5-methylthio-1-phosphopentane degradation reaction, encoded by UTR4 and ADI1.
- 4-methylthio-2-oxobutanoate + L-glutamate → 2-oxoglutarate + L-methionine in the cytoplasm. 2-keto-4-methylthiobutyrate transamination, encoded by BAT1 or BAT2 or ARO8 or ARO9.
- 2-oxobutanoate + L-glutamate ⇌ 2-oxoglutarate + 2-aminobutanoate in the cytoplasm. 2-aminobutanoate:2-oxoglutarate aminotransferase, no gene assigned. added after the Biolog update (PR #149); 2-aminobutanoate_N Source
- ATP + H2O + L-methionine → diphosphate + phosphate + S-adenosyl-L-methionine in the cytoplasm. methionine adenosyltransferase, encoded by SAM2 or SAM1.
- 2-(3-amino-3-carboxypropyl)-L-histidine + S-adenosyl-L-methionine → 2-[3-carboxy-3-(methylammonio)propyl]-L-histidine + H+ + S-adenosyl-L-homocysteine in the cytoplasm. diphthine synthase, encoded by DPH5.
- H2O + S-adenosyl-L-homocysteine → adenosine + L-homocysteine in the cytoplasm. adenosylhomocysteinase, encoded by SAH1.
- L-homocysteine + S-adenosyl-L-methionine → H+ + L-methionine + S-adenosyl-L-homocysteine in the cytoplasm. homocysteine S-methyltransferase, encoded by MHT1 or SAM4.
- H2O + N(alpha)-acetyl-L-methionine ⇌ acetate + L-methionine in the cytoplasm. N-Acyl-Aliphatic-L-Amino Acid Amidohydrolase, no gene assigned. added after the Biolog update (PR #149); N(alpha)-acetyl-L-methionine_S Source
- 5-methyltetrahydrofolate + L-homocysteine → L-methionine + THF in the cytoplasm. methionine synthase, encoded by MET6. model.S(601,584) curated (PR #222)
- hydrogen sulfide + O-succinyl-L-homoserine ⇌ L-homocysteine + succinate in the cytoplasm. O4-succinyl-L-homoserine:hydrogen sulfide S-(3-amino-3-carboxypropyl)transferase; O-succinyl-L-homoserine succinate-lyase (adding hydrogen sulfide), encoded by STR2 or HSU1 or YML082W.
- L-cysteine + O-succinyl-L-homoserine ⇌ H+ + L-cystathionine + succinate in the cytoplasm. O-succinylhomoserine lyase (L-cysteine), encoded by HSU1 or YML082W or CYS3.
- H2O + L-cystathionine → 2-oxobutanoate + ammonium + L-cysteine in the cytoplasm. cystathionine g-lyase, encoded by CYS3.
- CoA + H+ + N-acetyl-L-cysteine ⇌ acetyl-CoA + L-cysteine in the cytoplasm. Amino-Acid N-Acetyltransferase, no gene assigned.
- acetyl-CoA + L-homoserine → CoA + O-acetyl-L-homoserine in the cytoplasm. homoserine O-trans-acetylase, encoded by MET2.
- hydrogen sulfide + O-acetyl-L-homoserine → acetate + L-homocysteine in the cytoplasm. O-acetylhomoserine (thiol)-lyase, encoded by MET17. model.S(601,655) curated (PR #222)
- acetyl-CoA + L-serine → CoA + O-acetyl-L-serine in the cytoplasm. serine O-acetyltransferase, encoded by ARD1 and NAT1 and NAT5.
- H2O + O-succinyl-L-homoserine → 2-oxobutanoate + ammonium + H+ + succinate in the cytoplasm. O-Succinyl-L-homoserine succinate-lyase (deaminating; 2-oxobutanoate-forming), encoded by HSU1 or YML082W. added after new annotation (PR #142) | rxnDirection curated (PR #227)
- S-sulfanyl-[L-cysteine desulfurase] + [disordered-form [Fe-S] cluster scaffold protein] → S-sulfanyl-[cysteine desulfurase]-[disordered-form scaffold protein] complex in the cytoplasm. Iron sulfur cluster assembly protein 2, mitochondrial (Iron sulfur cluster scaffold protein 2), encoded by ISU2 or ISU1. added after new annotation (PR #142)
- H2O + 3-sulfino-L-alanine → H+ + L-alanine + sulphite in the cytoplasm. 3-Sulfino-L-alanine 4-carboxy-lyase, no gene assigned.
- H2O + L-cysteate → ammonium + H+ + pyruvate + sulphite in the cytoplasm. L-cysteate bisulfite-lyase (deaminating), no gene assigned.

Genes: UTR4, ADI1, BAT1, BAT2, ARO8, ARO9, MEU1, MDE1, MRI1, SAH1, CYS3, DPH5, MHT1, SAM4, MET2, SAM2, SAM1, MET6, MET17, HSU1, YML082W, ARD1, NAT1, NAT5, ISU2, ISU1, STR2